EMBL GEMs Holdemania massiliensis AP2: Murein Biosynthesis
Organism: Holdemania massiliensis AP2
3 reactions and 3 genes.
The model file names no subsystems; reactions are grouped by the subsystem or pathway that their identifiers have in BiGG, VMH, KEGG or MetaCyc, so a group may be only a fragment of its pathway.

- 2 Undecaprenyl-diphospho-N-acetylmuramoyl-(N-acetylglucosamine)-L-ala-D-glu-meso-2,6-diaminopimeloyl-D-ala-D-ala [cytosol] → 2 H+ [cytosol] + 2 Undecaprenyl diphosphate [cytosol] + Two linked disacharide pentapeptide murein units (uncrosslinked, middle of chain) [periplasm]. Murein polymerizing transglycosylase, encoded by WP_020223859.1 or WP_020223883.1 or ACGHUN_RS01855 [WP_020225217_1].
- Two linked disacharide pentapeptide murein units (uncrosslinked, middle of chain) → D-Alanyl-D-alanine + Two disacharide linked murein units, pentapeptide corsslinked tripeptide (A2pm->A2pm) (middle of chain) in the periplasm. Murein crosslinking transpeptidase 1B:(A2pm->A2pm) (periplasm), encoded by WP_020223883.1.
- H2O + Two disacharide linked murein units, pentapeptide corsslinked tripeptide (A2pm->A2pm) (middle of chain) → D-Alanyl-D-alanine + Two disacharide linked murein units, tripeptide crosslinked tripeptide (A2pm->A2pm) (middle of chain) in the periplasm. Murein L,D-carboxypeptidase (murein5px3p) (periplasm) (EC 3.4.17.13), no gene assigned.

Genes: WP_020223883.1, WP_020223859.1, ACGHUN_RS01855